One subsystem of iFF708 (Sophlechim/Modelagem-in-silico-de-plataformas-microbianas-em-escala-gen-mica), a genome-scale metabolic model of Saccharomyces cerevisiae S288C: 7 reactions and 7 genes.

- UDP-glucose_C15H24N2O17P2 → 1,3-beta-D-glucan + UDP_C9H14N2O12P2 in the cytosol. 1,3-beta-D-glucan-UDP glucosyltransferase (EC 2.4.1.34), encoded by FKS1.
- 1,3-beta-D-glucan → alpha-D-glucose_C6H12O6 in the cytosol. Glucan 1,3-beta-glucosidase (EC 3.2.1.58), encoded by BGL2.
- 1,3-beta-D-glucan → alpha-D-glucose_C6H12O6 in the cytosol. Glucan 1,3-beta-glucosidase (EC 3.2.1.58), encoded by SPR1.
- 1,3-beta-D-glucan → alpha-D-glucose_C6H12O6 in the cytosol. Glucan 1,3-beta-glucosidase I/II (EC 3.2.1.58), encoded by EXG1.
- 1,3-beta-D-glucan → alpha-D-glucose_C6H12O6 in the cytosol. Glucan 1,3-beta-glucosidase 2 (EC 3.2.1.58), encoded by EXG2.
- UDP-glucose_C15H24N2O17P2 → 1,3-beta-D-glucan + UDP_C9H14N2O12P2 in the cytosol. 1,3-beta-glucan synthase component FKS3 (EC 2.4.1.34), encoded by FKS3.
- UDP-glucose_C15H24N2O17P2 → 1,3-beta-D-glucan + UDP_C9H14N2O12P2 in the cytosol. 1,3-beta-glucan synthase component GSC2 (EC 2.4.1.34), encoded by GSC2.

Subsystem: Starch and sucrose metabolism